One subsystem of AGORA2 Bacteroides cellulosilyticus CL02T12C19, a genome-scale metabolic model of Bacteroides cellulosilyticus CL02T12C19, version 2.01: 23 reactions and 37 genes.

reaction | equation | compartment | EC | gene rule | PMID
O3-Acetyl-L-serine acetate-lyase (adding 3,4-dihydroxypyridin-1-yl) | 3,4-Dihydroxypyridine + O-Acetyl-L-serine <-> 3-(3,4-Dihydroxypyridin-1-yl)-L-alanine + Acetate + 2 H+ | cytosol | - | HMPREF1062_RS26050 | -
O3-acetyl-L-serine:pyrazole 1-(2-amino-2-carboxyethyl)transferase | O-Acetyl-L-serine + Pyrazole <-> Acetate + beta-Pyrazol-1-ylalanine + H+ | cytosol | - | kdsA | -
aspartate kinase, irreversible | L-aspartate + ATP -> 4-Phospho-L-aspartate + ADP | cytosol | - | 997874.3.1511.peg or 997874.3.2612.peg or 997874.3.6325.peg | -
aspartate-semialdehyde dehydrogenase | L-Aspartate 4-semialdehyde + NADP+ + phosphate <-> 4-Phospho-L-aspartate + H+ + NADPH | cytosol | 1.2.1.11 | 997874.3.2378_2.peg | -
Choline sulfate sulfohydrolase | Choline sulfate + H2O -> Choline + H+ + sulfate | cytosol | 3.1.6.6 | HMPREF1062_RS09900 or HMPREF1062_RS09195 or HMPREF1062_RS23410 or HMPREF1062_RS30655 or HMPREF1062_RS30640 or HMPREF1062_RS30645 | -
choline dehydrogenase | Choline + NAD+ -> betaine aldehyde + H+ + NADH | cytosol | 1.1.1.-, 1.1.1.1 | HMPREF1062_RS07000 or WP_007216277.1 or HMPREF1062_RS05700 | -
homoserine dehydrogenase (NADH) | L-homoserine + NAD+ <-> L-Aspartate 4-semialdehyde + H+ + NADH | cytosol | 1.1.1.3 | 997874.3.6325_1.peg | -
homoserine dehydrogenase (NADPH) | L-homoserine + NADP+ <-> L-Aspartate 4-semialdehyde + H+ + NADPH | cytosol | 1.1.1.3 | 997874.3.6325.peg | -
homoserine kinase | ATP + L-homoserine -> ADP + H+ + O-phosphonato-L-homoserine(2-) | cytosol | 2.7.1.39 | 997874.3.6326_7.peg | -
Threonine Synthase | H2O + O-phosphonato-L-homoserine(2-) -> phosphate + L-threonine | cytosol | 4.2.3.1 | 997874.3.6327.peg | -
Threonine Aldolase | L-threonine <-> Acetaldehyde + Glycine | cytosol | 4.1.2.5 | 997874.3.2943.peg | -
glycine-cleavage complex | Glycine + H+ + Lipoylprotein -> S-Aminomethyldihydrolipoylprotein + CO2 | cytosol | 1.4.4.2 | HMPREF1062_RS17295 | -
glycine cleavage complex | S-Aminomethyldihydrolipoylprotein + 5,6,7,8-Tetrahydrofolate -> Dihydrolipolprotein + 5,10-Methylenetetrahydrofolate + Ammonium | cytosol | 2.1.2.10 | (HMPREF1062_RS27535 and HMPREF1062_RS02800) or (HMPREF1062_RS10025 or WP_007216815.1) | -
glycine-cleavage complex | Dihydrolipolprotein + NAD+ -> H+ + Lipoylprotein + NADH | cytosol | 1.8.1.4 | HMPREF1062_RS08150 or (HMPREF1062_RS17295 and HMPREF1062_RS27535) or (HMPREF1062_RS27535 and unknown genes | -
Glycine Hydroxymethyltransferase, Reversible | L-serine + 5,6,7,8-Tetrahydrofolate <-> Glycine + H2O + 5,10-Methylenetetrahydrofolate | cytosol | 2.1.2.1 | 997874.3.4331.peg | -
glycine C-acetyltransferase | Acetyl-CoA + Glycine <-> L-2-amino-3-oxobutanoic acid + CoA | cytosol | 2.3.1.29 | 997874.3.1515_4.peg or 997874.3.4570_5.peg | -
L-threonine dehydrogenase | NAD+ + L-threonine -> L-2-amino-3-oxobutanoic acid + H+ + NADH | cytosol | 1.1.1.103 | 997874.3.1516.peg | -
3-Phospho-D-glycerateNAD+ 2-oxidoreductase | 3-Phospho-D-glycerate + NAD+ <-> 3-phosphonatooxypyruvate(3-) + H+ + NADH | cytosol | 1.1.1.95 | 997874.3.3616.peg or 997874.3.3644.peg | -
Phosphoserine Transaminase | 3-phosphonatooxypyruvate(3-) + L-glutamate -> 2-Oxoglutarate + O-Phospho-L-serine | cytosol | 2.6.1.52 | 997874.3.2126_5.peg or 997874.3.3643_2.peg | -
Phosphoserine Phosphatase (L-Serine) | H2O + O-Phospho-L-serine -> phosphate + L-serine | cytosol | 3.1.3.3 | 997874.3.4532_4.peg | -
serine-pyruvate aminotransferase | Pyruvate + L-serine <-> L-alanine + 3-hydroxypyruvate | cytosol | 2.6.1.51 | unknown gene and HMPREF1062_RS10055 | -
glycerate dehydrogenase | H+ + 3-hydroxypyruvate + NADH <-> D-glycerate + NAD+ | cytosol | 1.1.1.29 | HMPREF1062_RS17165 or HMPREF1062_RS17165 or WP_007217885.1 or HMPREF1062_RS17165 | -
Glycerate dehydrogenase (NADP) | H+ + 3-hydroxypyruvate + NADPH <-> D-glycerate + NADP+ | cytosol | 1.1.1.79, 1.1.1.81 | HMPREF1062_RS17165 or HMPREF1062_RS17165 | -

Genes: HMPREF1062_RS26050, kdsA, 997874.3.2378_2.peg, 997874.3.1511.peg, 997874.3.2612.peg, 997874.3.6325.peg, HMPREF1062_RS07000, WP_007216277.1, HMPREF1062_RS05700, HMPREF1062_RS09900, HMPREF1062_RS09195, HMPREF1062_RS23410, HMPREF1062_RS30655, HMPREF1062_RS30640, HMPREF1062_RS30645, HMPREF1062_RS17295, HMPREF1062_RS27535, HMPREF1062_RS02800, HMPREF1062_RS10025, WP_007216815.1, HMPREF1062_RS08150, 997874.3.4331.peg, 997874.3.1515_4.peg, 997874.3.4570_5.peg, HMPREF1062_RS17165, WP_007217885.1, 997874.3.6325_1.peg, 997874.3.6326_7.peg, 997874.3.3616.peg, 997874.3.3644.peg, 997874.3.2126_5.peg, 997874.3.3643_2.peg, 997874.3.4532_4.peg, HMPREF1062_RS10055, 997874.3.2943.peg, 997874.3.1516.peg, 997874.3.6327.peg

Subsystem: Glycine, serine, alanine, and threonine metabolism